Metabolic pathways - Martelella endophytica (part 6 of 8)
KEGG pathway mey01100
Organism: Martelella endophytica (Prokaryotes > Bacteria > Alphaproteobacteria > Martelella)
Genes are placed on KEGG's reference pathway by orthology. The organism may not use every step.

Further reactions:
- Cob(II)yrinate a,c diamide <=> Cob(I)yrinate a,c diamide. 2 Cob(II)yrinate a,c diamide + Reduced FMN <=> 2 Cob(I)yrinate a,c diamide + FMN + 2 H+ (R05218, EC 1.16.8.-). Catalysed by cob(II)yrinic acid a,c-diamide reductase: TM49_14230.
- Cob(I)yrinate a,c diamide <=> Adenosyl cobyrinate a,c diamide. Cob(I)yrinate a,c diamide + ATP <=> Adenosyl cobyrinate a,c diamide + Triphosphate (R05220, EC 2.5.1.17). Catalysed by cob(I)alamin adenosyltransferase: TM49_07500.
- 1-(5'-Phosphoribosyl)-5-amino-4-imidazolecarboxamide <=> 5-Amino-4-imidazolecarboxyamide. 1-(5'-Phosphoribosyl)-5-amino-4-imidazolecarboxamide + Diphosphate <=> 5-Amino-4-imidazolecarboxyamide + 5-Phospho-alpha-D-ribose 1-diphosphate (R04378, EC 2.4.2.7). Catalysed by adenine phosphoribosyltransferase: TM49_10390.
- Hypoxanthine <=> Adenine. Adenine + H2O <=> Hypoxanthine + Ammonia (R01244, EC 3.5.4.2). Catalysed by adenine deaminase: TM49_02595, TM49_06065, TM49_22345.
- Hypoxanthine <=> Deoxyinosine. Deoxyinosine + Orthophosphate <=> Hypoxanthine + 2-Deoxy-D-ribose 1-phosphate (R02748, EC 2.4.2.1). Catalysed by purine-nucleoside phosphorylase: TM49_09225.
- IMP <=> Hypoxanthine. IMP + Diphosphate <=> Hypoxanthine + 5-Phospho-alpha-D-ribose 1-diphosphate (R01132, EC 2.4.2.8). Catalysed by hypoxanthine phosphoribosyltransferase: TM49_20405.
- Dimethylallyl diphosphate <=> tRNA containing 6-isopentenyladenosine. Dimethylallyl diphosphate + tRNA adenine <=> Diphosphate + tRNA containing 6-isopentenyladenosine (R01122, EC 2.5.1.75). Catalysed by tRNA dimethylallyltransferase: TM49_15095.
- 2-Oxobutanoate <=> Propanoyl-CoA. 2-Oxobutanoate + CoA <=> Propanoyl-CoA + Formate (R06987, EC 2.3.1.54). Catalysed by formate C-acetyltransferase: TM49_14375.
- alpha-D-Glucose <=> D-Fructose (R00878, EC 5.3.1.5). Catalysed by xylose isomerase: TM49_05460.
- D-Fructose <=> D-Fructose 6-phosphate. ATP + D-Fructose <=> ADP + D-Fructose 6-phosphate (R00760, EC 2.7.1.4). Catalysed by fructokinase: TM49_05955.
- D-Fructose 1-phosphate <=> Glycerone phosphate. D-Fructose 1-phosphate <=> Glycerone phosphate + D-Glyceraldehyde (R02568, EC 4.1.2.13). Catalysed by fructose-bisphosphate aldolase, class II: TM49_11255.
- D-Mannose <=> D-Mannose 6-phosphate. Protein N(pi)-phospho-L-histidine + D-Mannose <=> Protein histidine + D-Mannose 6-phosphate (R02630, EC 2.7.1.191). Catalysed by mannose PTS system EIIA component: TM49_06175.
- alpha-D-Glucose <=> beta-D-Glucose (R01602, EC 5.1.3.3). Catalysed by aldose 1-epimerase: TM49_20615.
- beta-D-Glucose <=> beta-D-Glucose 6-phosphate. ATP + beta-D-Glucose <=> ADP + beta-D-Glucose 6-phosphate (R01600, EC 2.7.1.2). Catalysed by glucokinase: TM49_02440.
- CTP <=> CMP. CTP + H2O <=> CMP + Diphosphate (R00515, EC 3.6.1.9, 3.6.1.-). Catalysed by nucleoside triphosphate diphosphatase: TM49_16500; nucleoside triphosphate pyrophosphatase: TM49_04950, TM49_20555.
- CMP <=> Cytidine. CMP + H2O <=> Cytidine + Orthophosphate (R00511, EC 3.1.3.5). Catalysed by 5'/3'-nucleotidase: TM49_18060.
- Cytidine <=> Uridine. Cytidine + H2O <=> Uridine + Ammonia (R01878, EC 3.5.4.5). Catalysed by cytidine deaminase: TM49_09230.
- Uracil <=> Cytosine. Cytosine + H2O <=> Uracil + Ammonia (R00974, EC 3.5.4.1). Catalysed by cytosine/creatinine deaminase: TM49_00940.
- Uracil <=> Pseudouridine 5'-phosphate. Uracil + D-Ribose 5-phosphate <=> Pseudouridine 5'-phosphate + H2O (R01055, EC 4.2.1.70). Catalysed by pseudouridylate synthase: TM49_14780.
- CDP <=> CMP. ATP + CMP <=> ADP + CDP (R00512, EC 2.7.4.25). Catalysed by CMP/dCMP kinase: TM49_02355.
- dCTP <=> dUTP. dCTP + H2O <=> dUTP + Ammonia (R02325, EC 3.5.4.13). Catalysed by dCTP deaminase: TM49_12535, TM49_13550.
- dUDP <=> dUMP. ATP + dUMP <=> ADP + dUDP (R02098, EC 2.7.4.9). Catalysed by dTMP kinase: TM49_15905.
- L-Lysine <=> (3S)-3,6-Diaminohexanoate (R00461, EC 5.4.3.2). Catalysed by lysine 2,3-aminomutase: TM49_19840.
- D-Lysine <=> 6-Amino-2-oxohexanoate. D-Lysine + 2-Oxo acid <=> 6-Amino-2-oxohexanoate + D-Amino acid (R02851, EC 2.6.1.21). Catalysed by D-alanine transaminase: TM49_06075.
- L-Serine <=> Dehydroalanine. L-Serine <=> Dehydroalanine + H2O (R00590, EC 4.3.1.17). Catalysed by L-serine dehydratase: TM49_18355.
- L-Serine <=> 5,10-Methylenetetrahydromethanopterin. L-Serine + 5,6,7,8-Tetrahydromethanopterin <=> 5,10-Methylenetetrahydromethanopterin + Glycine + H2O (R09099, EC 2.1.2.1). Catalysed by glycine hydroxymethyltransferase: glyA.
- D-Glycerate <=> 2-Hydroxy-3-oxopropanoate. D-Glycerate + NAD+ <=> 2-Hydroxy-3-oxopropanoate + NADH + H+ (R01745, EC 1.1.1.60). Catalysed by 2-hydroxy-3-oxopropionate reductase: TM49_02820, TM49_09805.
- D-Glycerate <=> 2-Hydroxy-3-oxopropanoate. D-Glycerate + NADP+ <=> 2-Hydroxy-3-oxopropanoate + NADPH + H+ (R01747, EC 1.1.1.60). Catalysed by 2-hydroxy-3-oxopropionate reductase: TM49_02820, TM49_09805.
- Chitobiose <=> N-Acetyl-D-glucosamine. Chitobiose + H2O <=> 2 N-Acetyl-D-glucosamine (R00022, EC 3.2.1.52). Catalysed by beta-N-acetylhexosaminidase: TM49_02645, TM49_18100; hexosaminidase: TM49_12675.
- Uroporphyrinogen I <=> Coproporphyrinogen I. Uroporphyrinogen I <=> Coproporphyrinogen I + 4 CO2 (R04972, EC 4.1.1.37). Catalysed by uroporphyrinogen decarboxylase: TM49_04940.
- Heme <=> Heme O. Heme + H2O + trans,trans-Farnesyl diphosphate <=> Heme O + Diphosphate (R07411, EC 2.5.1.141). Catalysed by heme o synthase: TM49_10885.
- Heme O <=> Heme A. Heme O + H2O + 2 Acceptor <=> Heme A + 2 Reduced acceptor (R07412, EC 1.17.99.9). Catalysed by heme a synthase: TM49_14725.
- Hydroxyproline <=> L-1-Pyrroline-3-hydroxy-5-carboxylate. Hydroxyproline + NAD+ <=> L-1-Pyrroline-3-hydroxy-5-carboxylate + NADH + H+ (R03291, EC 1.5.1.2). Catalysed by pyrroline-5-carboxylate reductase: TM49_04870, TM49_10480.
- Hydroxyproline <=> L-1-Pyrroline-3-hydroxy-5-carboxylate. Hydroxyproline + NADP+ <=> L-1-Pyrroline-3-hydroxy-5-carboxylate + NADPH + H+ (R03293, EC 1.5.1.2). Catalysed by pyrroline-5-carboxylate reductase: TM49_04870, TM49_10480.
- alpha-D-Ribose 1-phosphate <=> D-Ribose 5-phosphate (R01057, EC 5.4.2.2, 5.4.2.7). Catalysed by phosphoglucomutase: TM49_01130; phosphopentomutase: TM49_10200.
- UMP <=> UTP. UTP + H2O <=> UMP + Diphosphate (R00662, EC 3.6.1.9, 3.6.1.-). Catalysed by nucleoside triphosphate diphosphatase: TM49_16500; nucleoside triphosphate pyrophosphatase: TM49_04950, TM49_20555.
- UMP <=> Uridine. UMP + H2O <=> Uridine + Orthophosphate (R00963, EC 3.1.3.5). Catalysed by 5'/3'-nucleotidase: TM49_18060.
- UMP <=> Uracil. UMP + Diphosphate <=> Uracil + 5-Phospho-alpha-D-ribose 1-diphosphate (R00966, EC 2.4.2.9). Catalysed by uracil phosphoribosyltransferase: TM49_10210.
- Thiamin diphosphate <=> Thiamin triphosphate. Thiamin diphosphate + ADP <=> Thiamin triphosphate + AMP (R11319, EC 2.7.4.3). Catalysed by adenylate kinase: TM49_19870.
- Inositol 1-phosphate <=> myo-Inositol. Inositol 1-phosphate + H2O <=> myo-Inositol + Orthophosphate (R01185, EC 3.1.3.25). Catalysed by myo-inositol-1(or 4)-monophosphatase: TM49_06470, TM49_12800, TM49_20260, TM49_21750.
- myo-Inositol <=> 2,4,6/3,5-Pentahydroxycyclohexanone. myo-Inositol + NAD+ <=> 2,4,6/3,5-Pentahydroxycyclohexanone + NADH + H+ (R01183, EC 1.1.1.18). Catalysed by myo-inositol 2-dehydrogenase / D-chiro-inositol 1-dehydrogenase: TM49_11625.
- 2,4,6/3,5-Pentahydroxycyclohexanone <=> 3D-3,5/4-Trihydroxycyclohexane-1,2-dione. 2,4,6/3,5-Pentahydroxycyclohexanone <=> 3D-3,5/4-Trihydroxycyclohexane-1,2-dione + H2O (R02782, EC 4.2.1.44). Catalysed by inosose dehydratase: TM49_11590.
- 3D-3,5/4-Trihydroxycyclohexane-1,2-dione <=> 5-Deoxy-D-glucuronate. 3D-3,5/4-Trihydroxycyclohexane-1,2-dione + H2O <=> 5-Deoxy-D-glucuronate (R08603, EC 3.7.1.22). Catalysed by 3D-(3,5/4)-trihydroxycyclohexane-1,2-dione acylhydrolase (decyclizing): TM49_11595.
- 5-Deoxy-D-glucuronate <=> 2-Deoxy-5-keto-D-gluconic acid (R08503, EC 5.3.1.30). Catalysed by 5-deoxy-glucuronate isomerase: TM49_11580.
- Menaquinone <=> Menaquinol. Menaquinone + H+ + NADH <=> Menaquinol + NAD+ (R02964, EC 1.6.5.2). Catalysed by NAD(P)H dehydrogenase (quinone): TM49_17915; NAD(P)H dehydrogenase (quinone): TM49_12225, TM49_13925, TM49_19685; NAD(P)H dehydrogenase (quinone): TM49_11995, TM49_15375.
- 4-Hydroxybenzoate <=> 4-Hydroxybenzaldehyde. 4-Hydroxybenzaldehyde + NAD+ + H2O <=> 4-Hydroxybenzoate + NADH + H+ (R01293, EC 1.2.1.28). Catalysed by benzaldehyde dehydrogenase (NAD): TM49_13920.
- 2-Polyprenyl-6-methoxyphenol <=> 2-Polyprenyl-6-methoxy-1,4-benzoquinone. 2-Polyprenyl-6-methoxyphenol + Oxygen <=> 2-Polyprenyl-6-methoxy-1,4-benzoquinone + H2O (R08773, EC 1.14.13.-). Catalysed by 2-octaprenyl-6-methoxyphenol hydroxylase: TM49_16290, TM49_21230.
- 2-Polyprenyl-6-methoxy-1,4-benzoquinone <=> 2-Polyprenyl-3-methyl-6-methoxy-1,4-benzoquinone. 2-Polyprenyl-6-methoxy-1,4-benzoquinone + S-Adenosyl-L-methionine <=> 2-Polyprenyl-3-methyl-6-methoxy-1,4-benzoquinone + S-Adenosyl-L-homocysteine (R08774). Catalysed by demethylmenaquinone methyltransferase / 2-methoxy-6-polyprenyl-1,4-benzoquinol methylase: TM49_08680.
- Links Ubiquinol and Ubiquinone. 2 Ubiquinol + Oxygen + 4 H+ <=> 2 Ubiquinone + 2 H2O + 4 H+ (R11325, EC 7.1.1.7). Catalysed by cytochrome bd ubiquinol oxidase subunit I: TM49_02290; cytochrome bd ubiquinol oxidase subunit II: TM49_02295.
- Links Ubiquinol and Ubiquinone. 2 Ubiquinol + Oxygen + 8 H+ <=> 2 Ubiquinone + 2 H2O + 8 H+ (R11335, EC 7.1.1.3). Catalysed by cytochrome o ubiquinol oxidase subunit II: TM49_05885; cytochrome o ubiquinol oxidase subunit I: TM49_05890.
- Carboxynorspermidine <=> Norspermidine. Carboxynorspermidine <=> Norspermidine + CO2 (R09082, EC 4.1.1.96). Catalysed by carboxynorspermidine decarboxylase: TM49_04750.
- meso-2,6-Diaminoheptanedioate <=> UDP-N-acetylmuramoyl-L-alanyl-gamma-D-glutamyl-meso-2,6-diaminopimelate. ATP + UDP-N-acetylmuramoyl-L-alanyl-D-glutamate + meso-2,6-Diaminoheptanedioate <=> ADP + Orthophosphate + UDP-N-acetylmuramoyl-L-alanyl-gamma-D-glutamyl-meso-2,6-diaminopimelate (R02788, EC 6.3.2.13). Catalysed by UDP-N-acetylmuramoyl-L-alanyl-D-glutamate--2,6-diaminopimelate ligase: TM49_18275.
- UDP-N-acetylmuramoyl-L-alanyl-gamma-D-glutamyl-meso-2,6-diaminopimelate <=> UDP-N-acetylmuramoyl-L-alanyl-D-glutamyl-6-carboxy-L-lysyl-D-alanyl-D-alanine. ATP + UDP-N-acetylmuramoyl-L-alanyl-gamma-D-glutamyl-meso-2,6-diaminopimelate + D-Alanyl-D-alanine <=> ADP + Orthophosphate + UDP-N-acetylmuramoyl-L-alanyl-D-glutamyl-6-carboxy-L-lysyl-D-alanyl-D-alanine (R04617, EC 6.3.2.10). Catalysed by UDP-N-acetylmuramoyl-tripeptide--D-alanyl-D-alanine ligase: TM49_18270.
- UDP-N-acetylmuramoyl-L-alanyl-D-glutamyl-6-carboxy-L-lysyl-D-alanyl-D-alanine <=> Undecaprenyl-diphospho-N-acetylmuramoyl-L-alanyl-D-glutamyl-meso-2,6-diaminopimeloyl-D-alanyl-D-alanine. UDP-N-acetylmuramoyl-L-alanyl-D-glutamyl-6-carboxy-L-lysyl-D-alanyl-D-alanine + di-trans,poly-cis-Undecaprenyl phosphate <=> UMP + Undecaprenyl-diphospho-N-acetylmuramoyl-L-alanyl-D-glutamyl-meso-2,6-diaminopimeloyl-D-alanyl-D-alanine (R05630, EC 2.7.8.13). Catalysed by phospho-N-acetylmuramoyl-pentapeptide-transferase: mraY (TM49_18265).
- Undecaprenyl-diphospho-N-acetylmuramoyl-L-alanyl-D-glutamyl-meso-2,6-diaminopimeloyl-D-alanyl-D-alanine <=> Undecaprenyl-diphospho-N-acetylmuramoyl-(N-acetylglucosamine)-L-alanyl-D-glutamyl-meso-2,6-diaminopimeloyl-D-alanyl-D-alanine. Undecaprenyl-diphospho-N-acetylmuramoyl-L-alanyl-D-glutamyl-meso-2,6-diaminopimeloyl-D-alanyl-D-alanine + UDP-N-acetyl-alpha-D-glucosamine <=> Undecaprenyl-diphospho-N-acetylmuramoyl-(N-acetylglucosamine)-L-alanyl-D-glutamyl-meso-2,6-diaminopimeloyl-D-alanyl-D-alanine + UDP (R05032, EC 2.4.1.227). Catalysed by UDP-N-acetylglucosamine--N-acetylmuramyl-(pentapeptide) pyrophosphoryl-undecaprenol N-acetylglucosamine transferase: TM49_18250.
- UDP-glucose <=> D-Glucose 1-phosphate. UDP-glucose + H2O <=> UMP + D-Glucose 1-phosphate (R00287, EC 3.6.1.9). Catalysed by nucleoside triphosphate diphosphatase: TM49_16500.
- Sucrose <=> D-Glucose + D-Fructose. Sucrose + H2O <=> D-Fructose + D-Glucose (R00801, EC 3.2.1.20, 3.2.1.26). Catalysed by alpha-glucosidase: TM49_00985, TM49_04585, TM49_08270; beta-fructofuranosidase: TM49_09125.
- Sucrose <=> D-Glucose 1-phosphate. Sucrose + Orthophosphate <=> D-Fructose + D-Glucose 1-phosphate (R00803, EC 2.4.1.7). Catalysed by sucrose phosphorylase: TM49_06350.
- UDP-glucose <=> Cellulose. UDP-glucose + Cellulose <=> UDP + Cellulose (R02889, EC 2.4.1.12). Catalysed by cellulose synthase (UDP-forming): TM49_01795.
- Cellobiose <=> D-Glucose. Cellobiose + H2O <=> 2 D-Glucose (R00306, EC 3.2.1.21). Catalysed by beta-glucosidase: TM49_08590; beta-glucosidase: TM49_08220, TM49_22110.
- Cellobiose <=> D-Glucose 1-phosphate. Cellobiose + Orthophosphate <=> D-Glucose 1-phosphate + D-Glucose (R00952, EC 2.4.1.20). Catalysed by cellobiose phosphorylase: TM49_08205.
- Cellulose <=> Cellodextrin. Cellulose + H2O <=> Cellulose + Cellodextrin (R11307, EC 3.2.1.4). Catalysed by endoglucanase: TM49_09170.
- Cellodextrin <=> Cellobiose. Cellodextrin + (n-2) H2O <=> (n-2) D-Glucose + Cellobiose (R02887, EC 3.2.1.21). Catalysed by beta-glucosidase: TM49_08590; beta-glucosidase: TM49_08220, TM49_22110.
- Cellodextrin <=> Cellobiose (R11308, EC 3.2.1.4). Catalysed by endoglucanase: TM49_09170.
- beta-D-Glucoside <=> D-Glucose. beta-D-Glucoside + H2O <=> D-Glucose + ROH (R03527, EC 3.2.1.21). Catalysed by beta-glucosidase: TM49_08590; beta-glucosidase: TM49_08220, TM49_22110.
- D-Glucuronolactone <=> D-Glucarate. D-Glucuronolactone + NAD+ + 2 H2O <=> D-Glucarate + NADH + H+ (R02957, EC 1.2.1.3). Catalysed by aldehyde dehydrogenase (NAD+): TM49_09110, TM49_09675.
- 5-Dehydro-4-deoxy-D-glucarate <=> 2,5-Dioxopentanoate. 5-Dehydro-4-deoxy-D-glucarate <=> 2,5-Dioxopentanoate + H2O + CO2 (R02279, EC 4.2.1.41). Catalysed by 5-dehydro-4-deoxyglucarate dehydratase: TM49_02925.
- L-Arabinose <=> L-Ribulose (R01761, EC 5.3.1.4). Catalysed by L-arabinose isomerase: TM49_05115, TM49_09745.
- O-Succinyl-L-homoserine <=> L-Homocysteine. O-Succinyl-L-homoserine + Hydrogen sulfide <=> L-Homocysteine + Succinate (R01288, EC 2.5.1.-). Catalysed by O-succinylhomoserine sulfhydrylase: TM49_12530.
- Indole-3-acetaldehyde <=> Indole-3-acetate. Indole-3-acetaldehyde + NAD+ + H2O <=> Indole-3-acetate + NADH + H+ (R02678, EC 1.2.1.3). Catalysed by aldehyde dehydrogenase (NAD+): TM49_09110, TM49_09675.
- (Indol-3-yl)acetamide <=> Indole-3-acetate. (Indol-3-yl)acetamide + H2O <=> Indole-3-acetate + Ammonia (R03096, EC 3.5.1.4). Catalysed by amidase: TM49_00960, TM49_06695.
- 3-Hydroxyanthranilate <=> Cinnavalininate. 2 3-Hydroxyanthranilate + 4 Oxygen <=> Cinnavalininate + 2 Superoxide + 2 Hydrogen peroxide + 2 H+ (R02670, EC 1.11.1.6). Catalysed by catalase: TM49_11355, TM49_18860.
- Nicotinate D-ribonucleotide <=> Nicotinate. Nicotinate D-ribonucleotide + Diphosphate + ADP + Orthophosphate <=> Nicotinate + 5-Phospho-alpha-D-ribose 1-diphosphate + ATP + H2O + H+ (R01724, EC 6.3.4.21). Catalysed by nicotinate phosphoribosyltransferase: TM49_02410.
- Nicotinate <=> Nicotinamide. Nicotinamide + H2O <=> Nicotinate + Ammonia (R01268, EC 3.5.1.19). Catalysed by nicotinamidase/pyrazinamidase: TM49_20185.
- Nicotinate D-ribonucleotide <=> Deamino-NAD+. Deamino-NAD+ + H2O <=> AMP + Nicotinate D-ribonucleotide (R03004, EC 3.6.1.22, 3.6.1.9). Catalysed by NAD+ diphosphatase: TM49_00085; nucleoside triphosphate diphosphatase: TM49_16500.
- Nicotinate D-ribonucleotide <=> Nicotinate D-ribonucleoside. Nicotinate D-ribonucleotide + H2O <=> Nicotinate D-ribonucleoside + Orthophosphate (R03346, EC 3.1.3.5). Catalysed by 5'/3'-nucleotidase: TM49_18060.
- Nicotinate D-ribonucleoside <=> Nicotinate. Nicotinate D-ribonucleoside + Orthophosphate <=> Nicotinate + alpha-D-Ribose 1-phosphate + H+ (R02295, EC 2.4.2.1). Catalysed by purine-nucleoside phosphorylase: TM49_09225.
- NAD+ <=> NADP+. ATP + NAD+ <=> ADP + NADP+ (R00104, EC 2.7.1.23). Catalysed by NAD+ kinase: TM49_17705.
- NAD+ <=> NADP+. NADPH + NAD+ <=> NADP+ + NADH (R00112, EC 1.6.1.1). Catalysed by NAD(P) transhydrogenase: TM49_17685.
- NAD+ <=> Nicotinamide. NAD+ + Histone N6-acetyl-L-lysine + H2O <=> Nicotinamide + Histone-L-lysine + O-Acetyl-ADP-ribose + H+ (R10633, EC 2.3.1.286). Catalysed by NAD-dependent protein deacetylase/lipoamidase: TM49_02050.
- NAD+ <=> Nicotinamide. NAD+ + Protein N6-acetyl-L-lysine + H2O <=> Nicotinamide + Protein lysine + O-Acetyl-ADP-ribose + H+ (R10634, EC 2.3.1.286). Catalysed by NAD-dependent protein deacetylase/lipoamidase: TM49_02050.
- NAD+ <=> NADP+. NADPH + NAD+ + H+ <=> NADP+ + NADH + H+ (R13176, EC 7.1.1.1). Catalysed by proton-translocating NAD(P)+ transhydrogenase subunit alpha: TM49_11195, TM49_11200; proton-translocating NAD(P)+ transhydrogenase subunit beta: TM49_11205.
- dGDP <=> dGTP. dGTP + Pyruvate <=> dGDP + Phosphoenolpyruvate (R01858, EC 2.7.1.40). Catalysed by pyruvate kinase: TM49_12755.
- dGDP <=> dGMP. ATP + dGMP <=> ADP + dGDP (R02090, EC 2.7.4.8). Catalysed by guanylate kinase: TM49_14665.
- dCDP <=> dCMP. ATP + dCMP <=> ADP + dCDP (R01665, EC 2.7.4.25). Catalysed by CMP/dCMP kinase: TM49_02355.
- (Alginate)n <=> Oligouronide with 4-deoxy-alpha-L-erythro-hex-4-enopyranuronosyl group (R03706, EC 4.2.2.3). Catalysed by poly(beta-D-mannuronate) lyase: TM49_12725.
- 2-(alpha-D-Mannosyl)-3-phosphoglycerate <=> 2-O-(alpha-D-Mannosyl)-D-glycerate. 2-(alpha-D-Mannosyl)-3-phosphoglycerate + H2O <=> 2-O-(alpha-D-Mannosyl)-D-glycerate + Orthophosphate (R05790, EC 3.1.3.70). Catalysed by mannosyl-3-phosphoglycerate phosphatase: TM49_19100.
- L-Alanine <=> D-Alanine (R00401, EC 5.1.1.1). Catalysed by alanine racemase: TM49_14580.
- L-Citrulline <=> L-Arginine. L-Arginine + H2O <=> L-Citrulline + Ammonia (R00552, EC 3.5.3.6). Catalysed by arginine deiminase: TM49_07210.
- 4-Guanidinobutanamide <=> 4-Guanidinobutanoate. 4-Guanidinobutanamide + H2O <=> 4-Guanidinobutanoate + Ammonia (R03180, EC 3.5.1.4). Catalysed by amidase: TM49_00960, TM49_06695.
- D-Arginine <=> 5-Guanidino-2-oxopentanoate. D-Arginine + 2-Oxo acid <=> 5-Guanidino-2-oxopentanoate + D-Amino acid (R02924, EC 2.6.1.21). Catalysed by D-alanine transaminase: TM49_06075.
- L-Arginine <=> 5-Guanidino-2-oxopentanoate. L-Arginine + Pyruvate <=> 5-Guanidino-2-oxopentanoate + L-Alanine (R08197, EC 2.6.1.84). Catalysed by arginine:pyruvate transaminase: TM49_20655.
- Indole <=> L-Tryptophan. L-Serine + Indole <=> L-Tryptophan + H2O (R00674, EC 4.2.1.20). Catalysed by tryptophan synthase alpha chain: trpA; tryptophan synthase beta chain: TM49_05035.
- Pyridoxal phosphate <=> Pyridoxamine phosphate. Pyridoxamine phosphate + H2O + Oxygen <=> Pyridoxal phosphate + Ammonia + Hydrogen peroxide (R00277, EC 1.4.3.5). Catalysed by pyridoxamine 5'-phosphate oxidase: TM49_10835.
- Pyridoxamine phosphate <=> Pyridoxamine. ATP + Pyridoxamine <=> ADP + Pyridoxamine phosphate (R02493, EC 2.7.1.35). Catalysed by pyridoxine kinase: TM49_20990.
- D-Gluconic acid <=> D-Glucono-1,5-lactone. D-Glucono-1,5-lactone + H2O <=> D-Gluconic acid (R01519, EC 3.1.1.17). Catalysed by gluconolactonase: TM49_22120.
- D-Glucono-1,5-lactone <=> D-Glucose. D-Glucose + Quinone <=> D-Glucono-1,5-lactone + Hydroquinone (R00305, EC 1.1.5.9). Catalysed by glucose dehydrogenase: TM49_09280.
- D-Glucono-1,5-lactone <=> D-Glucose. D-Glucose + Ubiquinone <=> D-Glucono-1,5-lactone + Ubiquinol (R06620, EC 1.1.5.2). Catalysed by quinoprotein glucose dehydrogenase: TM49_08115, TM49_10140, TM49_19135.
- D-Gluconic acid <=> 6-Phospho-D-gluconate. ATP + D-Gluconic acid <=> ADP + 6-Phospho-D-gluconate (R01737, EC 2.7.1.12). Catalysed by gluconokinase: TM49_08070.
- 2-Dehydro-3-deoxy-D-gluconate <=> (4S)-4,6-Dihydroxy-2,5-dioxohexanoate. 2-Dehydro-3-deoxy-D-gluconate + NAD+ <=> (4S)-4,6-Dihydroxy-2,5-dioxohexanoate + NADH + H+ (R01542, EC 1.1.1.127). Catalysed by 2-dehydro-3-deoxy-D-gluconate 5-dehydrogenase: TM49_04550, TM49_09010.
- O-Phospho-L-serine <=> L-Cysteine. O-Phospho-L-serine + Hydrogen sulfide <=> L-Cysteine + Orthophosphate (R07274, EC 2.5.1.47). Catalysed by cysteine synthase: TM49_08815, TM49_15240.
- Thiamine <=> 5-(2-Hydroxyethyl)-4-methylthiazole + 4-Amino-5-hydroxymethyl-2-methylpyrimidine. Thiamine + H2O <=> 4-Amino-5-hydroxymethyl-2-methylpyrimidine + 5-(2-Hydroxyethyl)-4-methylthiazole + H+ (R02133, EC 3.5.99.2). Catalysed by thiaminase (transcriptional activator TenA): TM49_10035.
- 4-Amino-5-aminomethyl-2-methylpyrimidine <=> 4-Amino-5-hydroxymethyl-2-methylpyrimidine. 4-Amino-5-aminomethyl-2-methylpyrimidine + H2O <=> 4-Amino-5-hydroxymethyl-2-methylpyrimidine + Ammonia (R09993, EC 3.5.99.2). Catalysed by thiaminase (transcriptional activator TenA): TM49_10035.
- Thymine <=> Thymidine. Thymidine + Orthophosphate <=> Thymine + 2-Deoxy-D-ribose 1-phosphate (R01570, EC 2.4.2.4). Catalysed by thymidine phosphorylase: TM49_09215.
- Thymidine <=> dTMP. ATP + Thymidine <=> ADP + dTMP (R01567, EC 2.7.1.21). Catalysed by thymidine kinase: TM49_08305.
- dTTP <=> dTMP. dTTP + H2O <=> dTMP + Diphosphate (R11323, EC 3.6.1.9, 3.6.1.-). Catalysed by nucleoside triphosphate diphosphatase: TM49_16500; nucleoside triphosphate pyrophosphatase: TM49_04950, TM49_20555.
- Thymidine <=> dTMP. dTMP + H2O <=> Thymidine + Orthophosphate (R01569, EC 3.1.3.5, 3.1.3.89). Catalysed by 5'/3'-nucleotidase: TM49_18060; 5'-nucleotidase: TM49_14470.
- 3-Hydroxypimeloyl-CoA <=> 3-Oxopimeloyl-CoA. 3-Hydroxypimeloyl-CoA + NAD+ <=> 3-Oxopimeloyl-CoA + NADH + H+ (R05305, EC 1.1.1.35). Catalysed by 3-hydroxyacyl-CoA dehydrogenase: TM49_17860.
- 3-Oxopimeloyl-CoA <=> Glutaryl-CoA. 3-Oxopimeloyl-CoA + CoA <=> Glutaryl-CoA + Acetyl-CoA (R05586, EC 2.3.1.16). Catalysed by acetyl-CoA acyltransferase: TM49_17865.
- Biotin <=> Biotinyl-5'-AMP. ATP + Biotin <=> Diphosphate + Biotinyl-5'-AMP (R01074, EC 6.3.4.15). Catalysed by BirA family transcriptional regulator, biotin operon repressor / biotin---[acetyl-CoA-carboxylase] ligase: TM49_13500.
- Biotinyl-5'-AMP <=> Holo-[carboxylase]. Biotinyl-5'-AMP + Apo-[carboxylase] <=> AMP + Holo-[carboxylase] (R05145, EC 6.3.4.15). Catalysed by BirA family transcriptional regulator, biotin operon repressor / biotin---[acetyl-CoA-carboxylase] ligase: TM49_13500.
- (S)-Allantoin <=> (R)(-)-Allantoin (R03925, EC 5.1.99.3). Catalysed by allantoin racemase: TM49_03855, TM49_14260.
- (S)-Ureidoglycolate <=> Urea. (S)-Ureidoglycolate <=> Glyoxylate + Urea (R00776, EC 4.3.2.3). Catalysed by ureidoglycolate lyase: TM49_02145.
- Urea <=> HCO3-. Urea + 2 H2O <=> HCO3- + 2 Ammonia (R13420, EC 3.5.1.5). Catalysed by urease subunit alpha: ureC (TM49_00465); urease subunit beta: ureB (TM49_00475); urease subunit gamma: ureA (TM49_00485).
- HCO3- <=> CO2. HCO3- + H+ <=> CO2 + H2O (R10092, EC 4.2.1.1). Catalysed by carbonic anhydrase: TM49_20995; carbonic anhydrase: TM49_13305.
- Starch <=> Dextrin. Starch <=> Dextrin + Maltose (R02112, EC 3.2.1.1). Catalysed by alpha-amylase: TM49_10815.
- Maltodextrin <=> Maltose. Maltodextrin + H2O <=> Maltose (R11262, EC 3.2.1.1). Catalysed by alpha-amylase: TM49_10815.
- Maltose <=> D-Glucose. Maltose + H2O <=> 2 D-Glucose (R00028, EC 3.2.1.20). Catalysed by alpha-glucosidase: TM49_00985, TM49_04585, TM49_08270.
- 4a-Hydroxytetrahydrobiopterin <=> Dihydrobiopterin. 4a-Hydroxytetrahydrobiopterin <=> Dihydrobiopterin + H2O (R04734, EC 4.2.1.96). Catalysed by 4a-hydroxytetrahydrobiopterin dehydratase: TM49_03055.
- Tetrahydrobiopterin <=> 7,8-Dihydrobiopterin. Tetrahydrobiopterin + NADP+ <=> 7,8-Dihydrobiopterin + NADPH + H+ (R11765, EC 1.5.1.3). Catalysed by dihydrofolate reductase: TM49_15060.
- L-Ornithine <=> L-Proline. L-Ornithine <=> L-Proline + Ammonia (R00671, EC 4.3.1.12). Catalysed by ornithine cyclodeaminase: TM49_09640.
- Naringenin 7-O-beta-D-glucoside <=> Naringin. Naringin + H2O <=> Naringenin 7-O-beta-D-glucoside + beta-L-Rhamnose (R13064, EC 3.2.1.40). Catalysed by alpha-L-rhamnosidase: TM49_22015.
- Naringenin <=> Naringenin 7-O-beta-D-glucoside. Naringenin 7-O-beta-D-glucoside + H2O <=> Naringenin + beta-D-Glucose (R13081, EC 3.2.1.21). Catalysed by beta-glucosidase: TM49_08590; beta-glucosidase: TM49_08220, TM49_22110.
- N-Acetylneuraminate <=> N-Acetyl-D-mannosamine. N-Acetylneuraminate <=> N-Acetyl-D-mannosamine + Pyruvate (R01811, EC 4.1.3.3). Catalysed by N-acetylneuraminate lyase: TM49_06710.
- (2R)-3-Sulfolactate <=> 3-Sulfopyruvate. (2R)-3-Sulfolactate + NADP+ <=> 3-Sulfopyruvate + NADPH + H+ (R07137, EC 1.1.1.338). Catalysed by (2R)-3-sulfolactate dehydrogenase (NADP+): TM49_04085.
- (S)-4-Hydroxymandelonitrile <=> Dhurrin. Dhurrin + H2O <=> (S)-4-Hydroxymandelonitrile + beta-D-Glucose (R10035, EC 3.2.1.21). Catalysed by beta-glucosidase: TM49_08590; beta-glucosidase: TM49_08220, TM49_22110.
- Galactosylceramide <=> Sulfatide. Sulfatide + H2O <=> Galactosylceramide + Sulfate (R04856, EC 3.1.6.1). Catalysed by arylsulfatase: TM49_15780.
- Reduced FMN <=> Prenylated FMNH2. Dimethylallyl phosphate + Reduced FMN <=> Prenylated FMNH2 + Orthophosphate (R11225, EC 2.5.1.129). Catalysed by flavin prenyltransferase: TM49_06885.
- L-Ribulose 5-phosphate <=> L-Ribulose. ATP + L-Ribulose <=> ADP + L-Ribulose 5-phosphate (R02439, EC 2.7.1.16). Catalysed by L-ribulokinase: TM49_05120.
- S-(Hydroxymethyl)glutathione <=> S-Formylglutathione. S-(Hydroxymethyl)glutathione + NAD+ <=> S-Formylglutathione + NADH + H+ (R06983, EC 1.1.1.284). Catalysed by S-(hydroxymethyl)glutathione dehydrogenase / alcohol dehydrogenase: TM49_17000.
- S-Formylglutathione <=> Formate. S-Formylglutathione + H2O <=> Formate + Glutathione (R00527, EC 3.1.2.12). Catalysed by S-formylglutathione hydrolase: TM49_17015.
- Methylamine <=> N-Methyl-L-glutamate. Methylamine + L-Glutamate <=> Ammonia + N-Methyl-L-glutamate (R01586, EC 2.1.1.21). Catalysed by methylamine---glutamate N-methyltransferase subunit A: TM49_12300; methylamine---glutamate N-methyltransferase subunit B: TM49_12295; methylamine---glutamate N-methyltransferase subunit C: TM49_12290.
- N-Methyl-L-glutamate <=> Formaldehyde. N-Methyl-L-glutamate + Acceptor + H2O <=> L-Glutamate + Formaldehyde + Reduced acceptor (R00609, EC 1.5.99.5). Catalysed by methylglutamate dehydrogenase subunit A: TM49_12315; methylglutamate dehydrogenase subunit B: TM49_12320; methylglutamate dehydrogenase subunit C: TM49_12325; methylglutamate dehydrogenase subunit D: TM49_12330.
- Molybdoenzyme molybdenum cofactor <=> Guanylyl molybdenum cofactor. Molybdoenzyme molybdenum cofactor + GTP <=> Guanylyl molybdenum cofactor + Diphosphate (R11581, EC 2.7.7.77). Catalysed by molybdenum cofactor guanylyltransferase: TM49_20110.
- 5-Oxoproline <=> L-Glutamate. ATP + 5-Oxoproline + 2 H2O <=> ADP + Orthophosphate + L-Glutamate (R00251, EC 3.5.2.9). Catalysed by 5-oxoprolinase (ATP-hydrolysing) subunit A: TM49_02260, TM49_02790.
- Propanoate <=> Propanoyl-CoA. ATP + Propanoate + CoA <=> AMP + Diphosphate + Propanoyl-CoA (R00925, EC 6.2.1.1). Catalysed by acetyl-CoA synthetase: TM49_04855.
- Propanoate <=> Propanoyl-CoA. Acetyl-CoA + Propanoate <=> Acetate + Propanoyl-CoA (R00928, EC 2.8.3.1). Catalysed by propionate CoA-transferase: TM49_05310.
- Propanoate <=> Propanoyl phosphate. ATP + Propanoate <=> ADP + Propanoyl phosphate (R01353, EC 2.7.2.1). Catalysed by acetate kinase: TM49_18005.
- myo-Inositol 4-phosphate <=> myo-Inositol. myo-Inositol 4-phosphate + H2O <=> myo-Inositol + Orthophosphate (R01186, EC 3.1.3.25). Catalysed by myo-inositol-1(or 4)-monophosphatase: TM49_06470, TM49_12800, TM49_20260, TM49_21750.
- Glycerone <=> Glycerone phosphate. Phosphoenolpyruvate + Glycerone <=> Pyruvate + Glycerone phosphate (R01012, EC 2.7.1.121). Catalysed by phosphoenolpyruvate---glycerone phosphotransferase subunit DhaL: TM49_15250.
- 4-Aminobutyraldehyde <=> 4-Aminobutanoate. 4-Aminobutyraldehyde + NADP+ + H2O <=> 4-Aminobutanoate + NADPH + H+ (R01986, EC 1.2.1.3). Catalysed by aldehyde dehydrogenase (NAD+): TM49_09110, TM49_09675.
- 4-Aminobutyraldehyde <=> 4-Aminobutanoate. 4-Aminobutyraldehyde + NAD+ + H2O <=> 4-Aminobutanoate + NADH + H+ (R02549, EC 1.2.1.19, 1.2.1.3). Catalysed by aldehyde dehydrogenase (NAD+): TM49_09110, TM49_09675; aminobutyraldehyde dehydrogenase: TM49_02560.
- Carboxyspermidine <=> Spermidine. Carboxyspermidine <=> Spermidine + CO2 (R09081, EC 4.1.1.96). Catalysed by carboxynorspermidine decarboxylase: TM49_04750.
- 3,4-Dihydroxymandelaldehyde <=> 3,4-Dihydroxyphenylethyleneglycol. 3,4-Dihydroxyphenylethyleneglycol + NAD+ <=> 3,4-Dihydroxymandelaldehyde + NADH + H+ (R04880, EC 1.1.1.1). Catalysed by S-(hydroxymethyl)glutathione dehydrogenase / alcohol dehydrogenase: TM49_17000; acetaldehyde dehydrogenase / alcohol dehydrogenase: TM49_20585; alcohol dehydrogenase, propanol-preferring: TM49_07250.
- Creatine <=> Sarcosine. Creatine + H2O <=> Sarcosine + Urea (R01566, EC 3.5.3.3). Catalysed by creatinase: TM49_10610.
- Creatinine <=> Creatine. Creatinine + H2O <=> Creatine (R01884, EC 3.5.2.10). Catalysed by creatinine amidohydrolase: TM49_02715, TM49_12440.
- Creatinine <=> N-Methylhydantoin. Creatinine + H2O <=> N-Methylhydantoin + Ammonia (R02922, EC 3.5.4.21). Catalysed by cytosine/creatinine deaminase: TM49_00940.
- N-Methylhydantoin <=> N-Carbamoylsarcosine. ATP + N-Methylhydantoin + 2 H2O <=> ADP + Orthophosphate + N-Carbamoylsarcosine (R03187, EC 3.5.2.14). Catalysed by N-methylhydantoinase A: TM49_05445; N-methylhydantoinase B: TM49_05440.
- L-Glutamate 5-semialdehyde <=> L-Glutamate. L-Glutamate 5-semialdehyde + NAD+ + H2O <=> L-Glutamate + NADH + H+ (R00245, EC 1.2.1.88). Catalysed by RHH-type transcriptional regulator, proline utilization regulon repressor / proline dehydrogenase / delta 1-pyrroline-5-carboxylate dehydrogenase: TM49_08315.
- 3'-Phosphoadenylyl sulfate <=> Adenylyl sulfate. 3'-Phosphoadenylyl sulfate + H2O <=> Adenylyl sulfate + Orthophosphate (R00508, EC 3.1.3.7). Catalysed by 3'(2'), 5'-bisphosphate nucleotidase: TM49_16775.
- D-Galactose <=> D-Tagatose (R13545, EC 5.3.1.4). Catalysed by L-arabinose isomerase: TM49_05115, TM49_09745.
- Arabinan <=> L-Arabinose. Arabinan + H2O <=> Arabinan + L-Arabinose (R01762, EC 3.2.1.55). Catalysed by alpha-L-arabinofuranosidase: TM49_06285.
- Lactose <=> alpha-D-Glucose + D-Galactose. Lactose + H2O <=> alpha-D-Glucose + D-Galactose (R01678, EC 3.2.1.23). Catalysed by beta-galactosidase: TM49_01305, TM49_06985, TM49_09810.
- Raffinose <=> Sucrose. Raffinose + H2O <=> D-Galactose + Sucrose (R01103, EC 3.2.1.22). Catalysed by alpha-galactosidase: TM49_11570, TM49_22025.
